AGORA2 Streptococcus pneumoniae SV36: Pyrimidine synthesis
Organism: Streptococcus pneumoniae SV36
22 reactions and 15 genes.

reaction | equation | compartment | EC | gene rule | PMID
CBPS: Carbamoyl-Phosphate Synthase (Glutamine-Hydrolysing) | 2 ATP + L-glutamine + H2O + Bicarbonate → 2 ADP + Carbamoyl phosphate + L-glutamate + 2 H+ + phosphate | cytosol | 6.3.5.5 | 497739.3.1069_1.peg or 497739.3.1070_4.peg | -
ASPCT: aspartate carbamoyltransferase | L-aspartate + Carbamoyl phosphate → N-Carbamoyl-L-aspartate + H+ + phosphate | cytosol | 2.1.3.2 | 497739.3.1071_5.peg | -
DHORTS: Dihydroorotase | (S)-dihydroorotate + H2O ⇌ N-Carbamoyl-L-aspartate + H+ | cytosol | 3.5.2.3 | 497739.3.968_6.peg | -
CTPS2: CTP Synthase (Glutamine) | ATP + L-glutamine + H2O + UTP → ADP + CTP + L-glutamate + 2 H+ + phosphate | cytosol | 6.3.4.2 | 497739.3.396_19.peg | -
DHORDfum: Fumarate dependent DHORD | (S)-dihydroorotate + Fumarate → Orotate + Succinate | cytosol | 1.3.98.1 | 497739.3.579_9.peg | -
OROTPT: Orotidine-5-phosphate pyrophosphate phosphoribosyltransferase | Orotate + 5-Phospho-alpha-D-ribose 1-diphosphate → Orotidine 5-phosphate + Diphosphate | cytosol | 2.4.2.10 | 497739.3.518_13.peg | -
OMPDC: Orotidine-5-Phosphate Decarboxylase | H+ + Orotidine 5-phosphate → CO2 + UMP | cytosol | 4.1.1.23 | 497739.3.517_14.peg | -
URIK1: Uridine Kinase (ATP:Uridine) | ATP + Uridine → ADP + H+ + UMP | cytosol | 2.7.1.213, 2.7.1.48 | CGSSPSV36_RS08630 | -
URIK10: cytidine kinase (dCTP:Cytidine) | Cytidine + dCTP → CMP + dCDP + H+ | cytosol | 2.7.1.48 | CGSSPSV36_RS08630 | -
URIK11: cytidine kinase (dUTP:Cytidine) | Cytidine + dUTP → CMP + dUDP + H+ | cytosol | 2.7.1.48 | CGSSPSV36_RS08630 | -
URIK12: cytidine kinase (dATP:Cytidine) | Cytidine + dATP → CMP + dADP + H+ | cytosol | 2.7.1.48 | CGSSPSV36_RS08630 | -
URIK13: cytidine kinase (dGTP:Cytidine) | Cytidine + dGTP → CMP + dGDP + H+ | cytosol | 2.7.1.48 | CGSSPSV36_RS08630 | -
URIK14: cytidine kinase (dTTP:Cytidine) | Cytidine + dTTP → CMP + dTDP + H+ | cytosol | 2.7.1.48 | CGSSPSV36_RS08630 | -
URIK2: uridine kinase (GTP:Uridine) | GTP + Uridine → GDP + H+ + UMP | cytosol | 2.7.1.48 | CGSSPSV36_RS08630 | -
URIK3: uridine kinase (ITP:Uridine) | ITP(3-) + Uridine → H+ + IDP(3-) + UMP | cytosol | 2.7.1.48 | CGSSPSV36_RS08630 | -
URIK4: uridine kinase (UTP:Uridine) | Uridine + UTP → H+ + UDP + UMP | cytosol | 2.7.1.48 | CGSSPSV36_RS08630 | -
URIK5: uridine kinase (dCTP:Uridine) | dCTP + Uridine → dCDP + H+ + UMP | cytosol | 2.7.1.48 | CGSSPSV36_RS08630 | -
URIK6: uridine kinase (dUTP:Uridine) | dUTP + Uridine → dUDP + H+ + UMP | cytosol | 2.7.1.48 | CGSSPSV36_RS08630 | -
URIK7: uridine kinase (dATP:Uridine) | dATP + Uridine → dADP + H+ + UMP | cytosol | 2.7.1.48 | CGSSPSV36_RS08630 | -
URIK8: uridine kinase (dGTP:Uridine) | dGTP + Uridine → dGDP + H+ + UMP | cytosol | 2.7.1.48 | CGSSPSV36_RS08630 | -
URIK9: uridine kinase (dTTP:Uridine) | dTTP + Uridine → dTDP + H+ + UMP | cytosol | 2.7.1.48 | CGSSPSV36_RS08630 | -
YUMPS: yUMP synthetase | alpha-D-Ribose 5-phosphate + uracil ⇌ H2O + Pseudouridine 5-phosphate | cytosol | 4.2.1.70 | (CGSSPSV36_RS10635 and CGSSPSV36_RS08640) or (CGSSPSV36_RS11880 and unknown genes and CGSSPSV36_RS07415 and unknown gene and (CGSSPSV36_RS06275 or CGSSPSV36_RS05025)) | -

Genes: 497739.3.1071_5.peg, 497739.3.1069_1.peg, 497739.3.1070_4.peg, 497739.3.396_19.peg, 497739.3.579_9.peg, 497739.3.968_6.peg, 497739.3.517_14.peg, 497739.3.518_13.peg, CGSSPSV36_RS08630, CGSSPSV36_RS10635, CGSSPSV36_RS08640, CGSSPSV36_RS11880, CGSSPSV36_RS07415, CGSSPSV36_RS06275, CGSSPSV36_RS05025